A KEGG organism pathway
Organism: Klebsiella sp. M5al (Prokaryotes > Bacteria > Enterobacteria > Klebsiella)
Derived from the reference map by orthology, which does not show that the pathway is active here.
Only part of this genome's gene assignments is listed here. (part 1 of 3)

Reaction sequence 1
1. L-Glutamate <=> L-Glutamyl-tRNA(Glu). tRNA(Glu) + L-Glutamate + ATP <=> L-Glutamyl-tRNA(Glu) + Diphosphate + AMP (R05578, EC 6.1.1.17). Catalysed by glutamyl-tRNA synthetase: BWI76_20570.
2. L-Glutamyl-tRNA(Glu) <=> (S)-4-Amino-5-oxopentanoate. L-Glutamyl-tRNA(Glu) + NADPH + H+ <=> (S)-4-Amino-5-oxopentanoate + tRNA(Glu) + NADP+ (R04109, EC 1.2.1.70). Catalysed by glutamyl-tRNA reductase: BWI76_17440.
3. (S)-4-Amino-5-oxopentanoate <=> 5-Aminolevulinate. 5-Aminolevulinate <=> (S)-4-Amino-5-oxopentanoate (R02272, EC 5.4.3.8). Catalysed by glutamate-1-semialdehyde 2,1-aminomutase: BWI76_05145.
4. 5-Aminolevulinate <=> Porphobilinogen. 2 5-Aminolevulinate <=> Porphobilinogen + 2 H2O (R00036, EC 4.2.1.24). Catalysed by porphobilinogen synthase: BWI76_06090.
5. Porphobilinogen <=> Hydroxymethylbilane. 4 Porphobilinogen + H2O <=> Hydroxymethylbilane + 4 Ammonia (R00084, EC 2.5.1.61). Catalysed by hydroxymethylbilane synthase: BWI76_01180.
6. Hydroxymethylbilane <=> Uroporphyrinogen III. Hydroxymethylbilane <=> Uroporphyrinogen III + H2O (R03165, EC 4.2.1.75). Catalysed by uroporphyrinogen-III synthase: BWI76_01175.
7. Uroporphyrinogen III <=> Coproporphyrinogen III. Uroporphyrinogen III <=> Coproporphyrinogen III + 4 CO2 (R03197, EC 4.1.1.37). Catalysed by uroporphyrinogen decarboxylase: BWI76_01570.
8. Coproporphyrinogen III <=> Protoporphyrinogen IX. Coproporphyrinogen III + Oxygen <=> Protoporphyrinogen IX + 2 CO2 + 2 H2O (R03220, EC 1.3.3.3). Catalysed by coproporphyrinogen III oxidase: BWI76_20740. Alternatively: Coproporphyrinogen III + 2 S-Adenosyl-L-methionine <=> Protoporphyrinogen IX + 2 CO2 + 2 L-Methionine + 2 5'-Deoxyadenosine (R06895, EC 1.3.98.3). Catalysed by oxygen-independent coproporphyrinogen III oxidase: BWI76_00380.
9. Protoporphyrinogen IX <=> Protoporphyrin. Protoporphyrinogen IX + 3 Quinone <=> Protoporphyrin + 3 Hydroquinone (R09489, EC 1.3.5.3). Catalysed by menaquinone-dependent protoporphyrinogen oxidase: hemG (BWI76_01390).
10. Protoporphyrin <=> Heme. Protoporphyrin + Fe2+ <=> Heme + 2 H+ (R00310, EC 4.98.1.1). Catalysed by protoporphyrin/coproporphyrin ferrochelatase: BWI76_06845.

Reaction sequence 2
1. Pyruvate <=> (S)-2-Acetolactate. (S)-2-Acetolactate + CO2 <=> 2 Pyruvate (R00226, EC 2.2.1.6). Catalysed by acetolactate synthase I/II/III large subunit: BWI76_00960, BWI76_02035, BWI76_04695, BWI76_12900, BWI76_16750, BWI76_27815; acetolactate synthase I/III small subunit: BWI76_04700, BWI76_27810; acetolactate synthase II small subunit: BWI76_00965.
2. (S)-2-Acetolactate <=> 3-Hydroxy-3-methyl-2-oxobutanoic acid (R05071, EC 1.1.1.86). Catalysed by ketol-acid reductoisomerase: BWI76_00990.
3. 3-Hydroxy-3-methyl-2-oxobutanoic acid <=> (R)-2,3-Dihydroxy-3-methylbutanoate. (R)-2,3-Dihydroxy-3-methylbutanoate + NADP+ <=> 3-Hydroxy-3-methyl-2-oxobutanoic acid + NADPH + H+ (R04440, EC 1.1.1.86). Catalysed by ketol-acid reductoisomerase: BWI76_00990.
- Alternative to steps 2-3: (S)-2-Acetolactate => (R)-2,3-Dihydroxy-3-methylbutanoate. (R)-2,3-Dihydroxy-3-methylbutanoate + NADP+ <=> (S)-2-Acetolactate + NADPH + H+ (R04439, EC 1.1.1.86). Catalysed by ketol-acid reductoisomerase: BWI76_00990.
4. (R)-2,3-Dihydroxy-3-methylbutanoate <=> 3-Methyl-2-oxobutanoic acid. (R)-2,3-Dihydroxy-3-methylbutanoate <=> 3-Methyl-2-oxobutanoic acid + H2O (R04441, EC 4.2.1.9). Catalysed by dihydroxy-acid dehydratase: BWI76_00975.
5. 3-Methyl-2-oxobutanoic acid <=> L-Valine. L-Valine + 2-Oxoglutarate <=> 3-Methyl-2-oxobutanoic acid + L-Glutamate (R01214, EC 2.6.1.42). Catalysed by branched-chain amino acid aminotransferase: BWI76_00970, BWI76_10365.
6. New starting compound: 2-Oxobutanoate <=> (S)-2-Aceto-2-hydroxybutanoate. Pyruvate + 2-Oxobutanoate <=> (S)-2-Aceto-2-hydroxybutanoate + CO2 (R08648, EC 2.2.1.6). Catalysed by acetolactate synthase I/II/III large subunit: BWI76_00960, BWI76_02035, BWI76_04695, BWI76_12900, BWI76_16750, BWI76_27815; acetolactate synthase I/III small subunit: BWI76_04700, BWI76_27810; acetolactate synthase II small subunit: BWI76_00965.
7. (S)-2-Aceto-2-hydroxybutanoate <=> (R)-3-Hydroxy-3-methyl-2-oxopentanoate (R05069, EC 1.1.1.86). Catalysed by ketol-acid reductoisomerase: BWI76_00990.
8. (R)-3-Hydroxy-3-methyl-2-oxopentanoate <=> (R)-2,3-Dihydroxy-3-methylpentanoate. (R)-2,3-Dihydroxy-3-methylpentanoate + NADP+ <=> (R)-3-Hydroxy-3-methyl-2-oxopentanoate + NADPH + H+ (R05068, EC 1.1.1.86). Catalysed by ketol-acid reductoisomerase: BWI76_00990.
9. (R)-2,3-Dihydroxy-3-methylpentanoate <=> (S)-3-Methyl-2-oxopentanoic acid. (R)-2,3-Dihydroxy-3-methylpentanoate <=> (S)-3-Methyl-2-oxopentanoic acid + H2O (R05070, EC 4.2.1.9). Catalysed by dihydroxy-acid dehydratase: BWI76_00975.
10. (S)-3-Methyl-2-oxopentanoic acid <=> L-Isoleucine. L-Isoleucine + 2-Oxoglutarate <=> (S)-3-Methyl-2-oxopentanoic acid + L-Glutamate (R02199, EC 2.6.1.42). Catalysed by branched-chain amino acid aminotransferase: BWI76_00970, BWI76_10365.

Reaction sequence 3
1. 5-Phospho-alpha-D-ribose 1-diphosphate <=> 1-(5-Phospho-D-ribosyl)-ATP. 1-(5-Phospho-D-ribosyl)-ATP + Diphosphate <=> ATP + 5-Phospho-alpha-D-ribose 1-diphosphate (R01071, EC 2.4.2.17). Catalysed by ATP phosphoribosyltransferase: BWI76_18920.
2. 1-(5-Phospho-D-ribosyl)-ATP <=> Phosphoribosyl-AMP. 1-(5-Phospho-D-ribosyl)-ATP + H2O <=> Phosphoribosyl-AMP + Diphosphate (R04035, EC 3.6.1.31). Catalysed by phosphoribosyl-AMP cyclohydrolase / phosphoribosyl-ATP pyrophosphohydrolase: BWI76_18955.
3. Phosphoribosyl-AMP <=> 5-(5-Phospho-D-ribosylaminoformimino)-1-(5-phosphoribosyl)-imidazole-4-carboxamide. Phosphoribosyl-AMP + H2O <=> 5-(5-Phospho-D-ribosylaminoformimino)-1-(5-phosphoribosyl)-imidazole-4-carboxamide (R04037, EC 3.5.4.19). Catalysed by phosphoribosyl-AMP cyclohydrolase / phosphoribosyl-ATP pyrophosphohydrolase: BWI76_18955.
4. 5-(5-Phospho-D-ribosylaminoformimino)-1-(5-phosphoribosyl)-imidazole-4-carboxamide <=> N-(5'-Phospho-D-1'-ribulosylformimino)-5-amino-1-(5''-phospho-D-ribosyl)-4-imidazolecarboxamide (R04640, EC 5.3.1.16). Catalysed by phosphoribosylformimino-5-aminoimidazole carboxamide ribotide isomerase: BWI76_18945.
5. N-(5'-Phospho-D-1'-ribulosylformimino)-5-amino-1-(5''-phospho-D-ribosyl)-4-imidazolecarboxamide <=> D-erythro-1-(Imidazol-4-yl)glycerol 3-phosphate. N-(5'-Phospho-D-1'-ribulosylformimino)-5-amino-1-(5''-phospho-D-ribosyl)-4-imidazolecarboxamide + L-Glutamine <=> D-erythro-1-(Imidazol-4-yl)glycerol 3-phosphate + 1-(5'-Phosphoribosyl)-5-amino-4-imidazolecarboxamide + L-Glutamate (R04558, EC 4.3.2.10). Catalysed by imidazole glycerol-phosphate synthase subunit HisF: BWI76_18950; imidazole glycerol-phosphate synthase subunit HisH: BWI76_18940.
6. D-erythro-1-(Imidazol-4-yl)glycerol 3-phosphate <=> 3-(Imidazol-4-yl)-2-oxopropyl phosphate. D-erythro-1-(Imidazol-4-yl)glycerol 3-phosphate <=> 3-(Imidazol-4-yl)-2-oxopropyl phosphate + H2O (R03457, EC 4.2.1.19). Catalysed by imidazoleglycerol-phosphate dehydratase / histidinol-phosphatase: BWI76_18935.
7. 3-(Imidazol-4-yl)-2-oxopropyl phosphate <=> L-Histidinol phosphate. L-Histidinol phosphate + 2-Oxoglutarate <=> 3-(Imidazol-4-yl)-2-oxopropyl phosphate + L-Glutamate (R03243, EC 2.6.1.9). Catalysed by histidinol-phosphate aminotransferase: BWI76_18930.
8. L-Histidinol phosphate <=> L-Histidinol. L-Histidinol phosphate + H2O <=> L-Histidinol + Orthophosphate (R03013, EC 3.1.3.15). Catalysed by imidazoleglycerol-phosphate dehydratase / histidinol-phosphatase: BWI76_18935.
9. L-Histidinol <=> L-Histidinal. L-Histidinol + NAD+ <=> L-Histidinal + NADH + H+ (R03012, EC 1.1.1.23). Catalysed by histidinol dehydrogenase: BWI76_18925.
10. L-Histidinal <=> L-Histidine. L-Histidinal + H2O + NAD+ <=> L-Histidine + NADH + H+ (R01163, EC 1.1.1.23). Catalysed by histidinol dehydrogenase: BWI76_18925.

Reaction sequence 4
1. GTP <=> 2,5-Diamino-6-(5-phospho-D-ribosylamino)pyrimidin-4(3H)-one. GTP + 4 H2O <=> Formate + 2,5-Diamino-6-(5-phospho-D-ribosylamino)pyrimidin-4(3H)-one + 2 Orthophosphate (R00425, EC 3.5.4.25). Catalysed by GTP cyclohydrolase II: BWI76_11945.
2. 2,5-Diamino-6-(5-phospho-D-ribosylamino)pyrimidin-4(3H)-one <=> 5-Amino-6-(5'-phosphoribosylamino)uracil. 2,5-Diamino-6-(5-phospho-D-ribosylamino)pyrimidin-4(3H)-one + H2O <=> 5-Amino-6-(5'-phosphoribosylamino)uracil + Ammonia (R03459, EC 3.5.4.26). Catalysed by diaminohydroxyphosphoribosylaminopyrimidine deaminase / 5-amino-6-(5-phosphoribosylamino)uracil reductase: BWI76_06350.
3. 5-Amino-6-(5'-phosphoribosylamino)uracil <=> 5-Amino-6-(5'-phospho-D-ribitylamino)uracil. 5-Amino-6-(5'-phospho-D-ribitylamino)uracil + NADP+ <=> 5-Amino-6-(5'-phosphoribosylamino)uracil + NADPH + H+ (R03458, EC 1.1.1.193). Catalysed by diaminohydroxyphosphoribosylaminopyrimidine deaminase / 5-amino-6-(5-phosphoribosylamino)uracil reductase: BWI76_06350.
4. 5-Amino-6-(5'-phospho-D-ribitylamino)uracil <=> 5-Amino-6-(1-D-ribitylamino)uracil. 5-Amino-6-(5'-phospho-D-ribitylamino)uracil + H2O <=> 5-Amino-6-(1-D-ribitylamino)uracil + Orthophosphate (R07280, EC 3.1.3.104). Catalysed by FMN hydrolase / 5-amino-6-(5-phospho-D-ribitylamino)uracil phosphatase: BWI76_09165; FMN hydrolase / 5-amino-6-(5-phospho-D-ribitylamino)uracil phosphatase: BWI76_01215.
5. New starting compound: D-Ribulose 5-phosphate <=> L-3,4-Dihydroxybutan-2-one 4-phosphate. D-Ribulose 5-phosphate <=> L-3,4-Dihydroxybutan-2-one 4-phosphate + Formate (R07281, EC 4.1.99.12). Catalysed by 3,4-dihydroxy 2-butanone 4-phosphate synthase: BWI76_24440.
6. 5-Amino-6-(1-D-ribitylamino)uracil + L-3,4-Dihydroxybutan-2-one 4-phosphate <=> 6,7-Dimethyl-8-(D-ribityl)lumazine. 5-Amino-6-(1-D-ribitylamino)uracil + L-3,4-Dihydroxybutan-2-one 4-phosphate <=> 6,7-Dimethyl-8-(D-ribityl)lumazine + 2 H2O + Orthophosphate (R04457, EC 2.5.1.78). Catalysed by 6,7-dimethyl-8-ribityllumazine synthase: BWI76_06355.
7. 6,7-Dimethyl-8-(D-ribityl)lumazine <=> Riboflavin. 2 6,7-Dimethyl-8-(D-ribityl)lumazine <=> Riboflavin + 5-Amino-6-(1-D-ribitylamino)uracil (R00066, EC 2.5.1.9). Catalysed by riboflavin synthase: BWI76_16530.
8. Riboflavin <=> FMN. ATP + Riboflavin <=> ADP + FMN (R00549, EC 2.7.1.26). Catalysed by riboflavin kinase / FMN adenylyltransferase: BWI76_04335.
9. FMN <=> FAD. ATP + FMN <=> Diphosphate + FAD (R00161, EC 2.7.7.2). Catalysed by riboflavin kinase / FMN adenylyltransferase: BWI76_04335.

Reaction sequence 5
1. Chorismate <=> Isochorismate (R01717, EC 5.4.4.2). Catalysed by isochorismate synthase: BWI76_07745; menaquinone-specific isochorismate synthase: BWI76_20080.
2. Isochorismate <=> 2-Succinyl-5-enolpyruvyl-6-hydroxy-3-cyclohexene-1-carboxylate. Isochorismate + 2-Oxoglutarate <=> 2-Succinyl-5-enolpyruvyl-6-hydroxy-3-cyclohexene-1-carboxylate + CO2 (R08165, EC 2.2.1.9). Catalysed by 2-succinyl-5-enolpyruvyl-6-hydroxy-3-cyclohexene-1-carboxylate synthase: BWI76_20075.
3. 2-Succinyl-5-enolpyruvyl-6-hydroxy-3-cyclohexene-1-carboxylate <=> (1R,6R)-6-Hydroxy-2-succinylcyclohexa-2,4-diene-1-carboxylate. 2-Succinyl-5-enolpyruvyl-6-hydroxy-3-cyclohexene-1-carboxylate <=> (1R,6R)-6-Hydroxy-2-succinylcyclohexa-2,4-diene-1-carboxylate + Pyruvate (R08166, EC 4.2.99.20). Catalysed by 2-succinyl-6-hydroxy-2,4-cyclohexadiene-1-carboxylate synthase: BWI76_20070.
4. (1R,6R)-6-Hydroxy-2-succinylcyclohexa-2,4-diene-1-carboxylate <=> 2-Succinylbenzoate. 2-Succinylbenzoate + H2O <=> (1R,6R)-6-Hydroxy-2-succinylcyclohexa-2,4-diene-1-carboxylate (R04031, EC 4.2.1.113). Catalysed by o-succinylbenzoate synthase: BWI76_20060.
5. 2-Succinylbenzoate <=> 2-Succinylbenzoyl-CoA. ATP + 2-Succinylbenzoate + CoA <=> AMP + Diphosphate + 2-Succinylbenzoyl-CoA (R04030, EC 6.2.1.26). Catalysed by o-succinylbenzoate---CoA ligase: BWI76_20055.
6. 2-Succinylbenzoyl-CoA <=> 1,4-Dihydroxy-2-naphthoyl-CoA. 2-Succinylbenzoyl-CoA <=> 1,4-Dihydroxy-2-naphthoyl-CoA + H2O (R07263, EC 4.1.3.36). Catalysed by naphthoate synthase: BWI76_20065.
7. 1,4-Dihydroxy-2-naphthoyl-CoA <=> 1,4-Dihydroxy-2-naphthoate. 1,4-Dihydroxy-2-naphthoyl-CoA + H2O <=> 1,4-Dihydroxy-2-naphthoate + CoA (R07262, EC 3.1.2.28). Catalysed by 1,4-dihydroxy-2-naphthoyl-CoA hydrolase: BWI76_17045.
8. 1,4-Dihydroxy-2-naphthoate + all-trans-Polyprenyl diphosphate <=> Demethylmenaquinol. all-trans-Polyprenyl diphosphate + 1,4-Dihydroxy-2-naphthoate <=> Demethylmenaquinol + Diphosphate + CO2 (R10757, EC 2.5.1.74). Catalysed by 1,4-dihydroxy-2-naphthoate polyprenyltransferase: BWI76_00745.
9. Demethylmenaquinol <=> Menaquinol. Demethylmenaquinol + S-Adenosyl-L-methionine <=> Menaquinol + S-Adenosyl-L-homocysteine (R09736, EC 2.1.1.163). Catalysed by demethylmenaquinone methyltransferase / 2-methoxy-6-polyprenyl-1,4-benzoquinol methylase: BWI76_01305.

Reaction sequence 6
1. D-Glyceraldehyde 3-phosphate + Pyruvate <=> 1-Deoxy-D-xylulose 5-phosphate. Pyruvate + D-Glyceraldehyde 3-phosphate <=> 1-Deoxy-D-xylulose 5-phosphate + CO2 (R05636, EC 2.2.1.7). Catalysed by 1-deoxy-D-xylulose-5-phosphate synthase: BWI76_06380.
2. 1-Deoxy-D-xylulose 5-phosphate <=> 2-C-Methyl-D-erythritol 4-phosphate. 2-C-Methyl-D-erythritol 4-phosphate + NADP+ <=> 1-Deoxy-D-xylulose 5-phosphate + NADPH + H+ (R05688, EC 1.1.1.267). Catalysed by 1-deoxy-D-xylulose-5-phosphate reductoisomerase: BWI76_05230.
3. 2-C-Methyl-D-erythritol 4-phosphate <=> 4-(Cytidine 5'-diphospho)-2-C-methyl-D-erythritol. 2-C-Methyl-D-erythritol 4-phosphate + CTP <=> 4-(Cytidine 5'-diphospho)-2-C-methyl-D-erythritol + Diphosphate (R05633, EC 2.7.7.60). Catalysed by 2-C-methyl-D-erythritol 4-phosphate cytidylyltransferase: BWI76_22675.
4. 4-(Cytidine 5'-diphospho)-2-C-methyl-D-erythritol <=> 2-Phospho-4-(cytidine 5'-diphospho)-2-C-methyl-D-erythritol. 4-(Cytidine 5'-diphospho)-2-C-methyl-D-erythritol + ATP <=> 2-Phospho-4-(cytidine 5'-diphospho)-2-C-methyl-D-erythritol + ADP (R05634, EC 2.7.1.148). Catalysed by 4-diphosphocytidyl-2-C-methyl-D-erythritol kinase: BWI76_17450.
5. 2-Phospho-4-(cytidine 5'-diphospho)-2-C-methyl-D-erythritol <=> 2-C-Methyl-D-erythritol 2,4-cyclodiphosphate. 2-Phospho-4-(cytidine 5'-diphospho)-2-C-methyl-D-erythritol <=> 2-C-Methyl-D-erythritol 2,4-cyclodiphosphate + CMP (R05637, EC 4.6.1.12). Catalysed by 2-C-methyl-D-erythritol 2,4-cyclodiphosphate synthase: BWI76_22670.
6. 2-C-Methyl-D-erythritol 2,4-cyclodiphosphate <=> 1-Hydroxy-2-methyl-2-butenyl 4-diphosphate. 2-C-Methyl-D-erythritol 2,4-cyclodiphosphate + 2 Reduced ferredoxin <=> 1-Hydroxy-2-methyl-2-butenyl 4-diphosphate + H2O + 2 Oxidized ferredoxin (R08689, EC 1.17.7.1). Catalysed by (E)-4-hydroxy-3-methylbut-2-enyl-diphosphate synthase: BWI76_21085. Alternatively: 1-Hydroxy-2-methyl-2-butenyl 4-diphosphate + H2O + Oxidized flavodoxin <=> 2-C-Methyl-D-erythritol 2,4-cyclodiphosphate + Reduced flavodoxin (R10859, EC 1.17.7.3). Catalysed by (E)-4-hydroxy-3-methylbut-2-enyl-diphosphate synthase: BWI76_21085.
7. 1-Hydroxy-2-methyl-2-butenyl 4-diphosphate <=> Isopentenyl diphosphate. 1-Hydroxy-2-methyl-2-butenyl 4-diphosphate + 2 Reduced ferredoxin + 2 H+ <=> Isopentenyl diphosphate + 2 Oxidized ferredoxin + H2O (R05884, EC 1.17.7.4). Catalysed by 4-hydroxy-3-methylbut-2-en-1-yl diphosphate reductase: BWI76_04355.
8. Isopentenyl diphosphate <=> Dimethylallyl diphosphate (R01123, EC 5.3.3.2). Catalysed by isopentenyl-diphosphate Delta-isomerase: BWI76_23790.

Reaction sequence 7 (genes listed for only part of it)
1. Chorismate <=> 4-Hydroxybenzoate. 4-Hydroxybenzoate + Pyruvate <=> Chorismate (R01302, EC 4.1.3.40). Catalysed by chorismate lyase: BWI76_01855.
2. 4-Hydroxybenzoate + all-trans-Polyprenyl diphosphate <=> 4-Hydroxy-3-polyprenylbenzoate. all-trans-Polyprenyl diphosphate + 4-Hydroxybenzoate <=> 4-Hydroxy-3-polyprenylbenzoate + Diphosphate (R05000, EC 2.5.1.39). Catalysed by 4-hydroxybenzoate polyprenyltransferase: BWI76_01860.
3. 4-Hydroxy-3-polyprenylbenzoate <=> 2-Polyprenylphenol. 2-Polyprenylphenol + CO2 <=> 4-Hydroxy-3-polyprenylbenzoate (R04985, EC 4.1.1.98). Catalysed by 4-hydroxy-3-polyprenylbenzoate decarboxylase: BWI76_01345; flavin prenyltransferase: BWI76_20345, BWI76_22620, BWI76_23780.
4. 2-Polyprenylphenol <=> 2-Polyprenyl-6-hydroxyphenol. 2-Polyprenylphenol + NADPH + H+ + Oxygen <=> 2-Polyprenyl-6-hydroxyphenol + NADP+ + H2O (R08768, EC 1.14.13.240). Catalysed by 2-polyprenylphenol 6-hydroxylase: BWI76_23885.
5. 2-Polyprenyl-6-hydroxyphenol <=> 2-Polyprenyl-6-methoxyphenol. 2-Polyprenyl-6-hydroxyphenol + S-Adenosyl-L-methionine <=> 2-Polyprenyl-6-methoxyphenol + S-Adenosyl-L-homocysteine (R08769, EC 2.1.1.222). Catalysed by 2-polyprenyl-6-hydroxyphenyl methylase / 3-demethylubiquinone-9 3-methyltransferase: BWI76_19930.
6. 2-Polyprenyl-6-methoxyphenol <=> 2-Methoxy-6-all-trans-polyprenyl-1,4-benzoquinol. Reaction R12658.
7. 2-Methoxy-6-all-trans-polyprenyl-1,4-benzoquinol <=> 5-Methoxy-2-methyl-3-(all-trans-polyprenyl)benzene-1,4-diol. S-Adenosyl-L-methionine + 2-Methoxy-6-all-trans-polyprenyl-1,4-benzoquinol <=> S-Adenosyl-L-homocysteine + 5-Methoxy-2-methyl-3-(all-trans-polyprenyl)benzene-1,4-diol (R09737, EC 2.1.1.201). Catalysed by demethylmenaquinone methyltransferase / 2-methoxy-6-polyprenyl-1,4-benzoquinol methylase: BWI76_01305.
8. 5-Methoxy-2-methyl-3-(all-trans-polyprenyl)benzene-1,4-diol <=> 3-Demethylubiquinol. 5-Methoxy-2-methyl-3-(all-trans-polyprenyl)benzene-1,4-diol + Reduced acceptor + Oxygen <=> 3-Demethylubiquinol + Acceptor + H2O (R12067, EC 1.14.99.60). Catalysed by 3-demethoxyubiquinol 3-hydroxylase: ubiF (BWI76_08140).
9. 3-Demethylubiquinol <=> Ubiquinol. S-Adenosyl-L-methionine + 3-Demethylubiquinol <=> S-Adenosyl-L-homocysteine + Ubiquinol (R12657, EC 2.1.1.64). Catalysed by 2-polyprenyl-6-hydroxyphenyl methylase / 3-demethylubiquinone-9 3-methyltransferase: BWI76_19930.

Reaction sequence 8
1. L-Glutamyl-tRNA(Glu) <=> (S)-4-Amino-5-oxopentanoate. Reaction R04109 (BWI76_17440), as in step 2 of reaction sequence 1.
2. (S)-4-Amino-5-oxopentanoate <=> 5-Aminolevulinate. Reaction R02272 (BWI76_05145), as in step 3 of reaction sequence 1.
3. 5-Aminolevulinate <=> Porphobilinogen. Reaction R00036 (BWI76_06090), as in step 4 of reaction sequence 1.
4. Porphobilinogen <=> Hydroxymethylbilane. Reaction R00084 (BWI76_01180), as in step 5 of reaction sequence 1.
5. Hydroxymethylbilane <=> Uroporphyrinogen III. Reaction R03165 (BWI76_01175), as in step 6 of reaction sequence 1.
6. Uroporphyrinogen III <=> Precorrin 2. 2 S-Adenosyl-L-methionine + Uroporphyrinogen III <=> 2 S-Adenosyl-L-homocysteine + Precorrin 2 (R03194, EC 2.1.1.107). Catalysed by uroporphyrin-III C-methyltransferase / precorrin-2 dehydrogenase / sirohydrochlorin ferrochelatase: BWI76_22705, BWI76_26055; uroporphyrin-III C-methyltransferase: BWI76_01170.
7. Precorrin 2 <=> Sirohydrochlorin. Precorrin 2 + NAD+ <=> Sirohydrochlorin + NADH + H+ (R03947, EC 1.3.1.76). Catalysed by uroporphyrin-III C-methyltransferase / precorrin-2 dehydrogenase / sirohydrochlorin ferrochelatase: BWI76_22705, BWI76_26055.
8. Sirohydrochlorin <=> Siroheme. Siroheme + 2 H+ <=> Fe2+ + Sirohydrochlorin (R02864, EC 4.99.1.4). Catalysed by uroporphyrin-III C-methyltransferase / precorrin-2 dehydrogenase / sirohydrochlorin ferrochelatase: BWI76_22705, BWI76_26055.

Reaction sequence 9
1. Phosphoenolpyruvate + D-Erythrose 4-phosphate <=> 2-Dehydro-3-deoxy-D-arabino-heptonate 7-phosphate. Phosphoenolpyruvate + D-Erythrose 4-phosphate + H2O <=> 2-Dehydro-3-deoxy-D-arabino-heptonate 7-phosphate + Orthophosphate (R01826, EC 2.5.1.54). Catalysed by 3-deoxy-7-phosphoheptulonate synthase: BWI76_08600, BWI76_15085, BWI76_17075, BWI76_21480.
2. 2-Dehydro-3-deoxy-D-arabino-heptonate 7-phosphate <=> 3-Dehydroquinate. 2-Dehydro-3-deoxy-D-arabino-heptonate 7-phosphate <=> 3-Dehydroquinate + Orthophosphate (R03083, EC 4.2.3.4). Catalysed by 3-dehydroquinate synthase: BWI76_26085.
3. 3-Dehydroquinate <=> 3-Dehydroshikimate. 3-Dehydroquinate <=> 3-Dehydroshikimate + H2O (R03084, EC 4.2.1.10). Catalysed by 3-dehydroquinate dehydratase I: BWI76_04645.
4. 3-Dehydroshikimate <=> Shikimate. Shikimate + NADP+ <=> 3-Dehydroshikimate + NADPH + H+ (R02413, EC 1.1.1.25). Catalysed by shikimate dehydrogenase: BWI76_25645.
5. Shikimate <=> Shikimate 3-phosphate. ATP + Shikimate <=> ADP + Shikimate 3-phosphate (R02412, EC 2.7.1.71). Catalysed by shikimate kinase: BWI76_06185, BWI76_26090, BWI76_27615.
6. Shikimate 3-phosphate <=> 5-O-(1-Carboxyvinyl)-3-phosphoshikimate. Phosphoenolpyruvate + Shikimate 3-phosphate <=> Orthophosphate + 5-O-(1-Carboxyvinyl)-3-phosphoshikimate (R03460, EC 2.5.1.19). Catalysed by 3-phosphoshikimate 1-carboxyvinyltransferase: BWI76_09760.
7. 5-O-(1-Carboxyvinyl)-3-phosphoshikimate <=> Chorismate. 5-O-(1-Carboxyvinyl)-3-phosphoshikimate <=> Chorismate + Orthophosphate (R01714, EC 4.2.3.5). Catalysed by chorismate synthase: BWI76_20435.

Reaction sequence 10
1. Chorismate <=> Anthranilate. Chorismate + Ammonia <=> Anthranilate + Pyruvate + H2O (R00985, EC 4.1.3.27). Catalysed by anthranilate synthase component I: BWI76_11860; anthranilate synthase/phosphoribosyltransferase: BWI76_11855. Alternatively: Chorismate + L-Glutamine <=> Anthranilate + Pyruvate + L-Glutamate (R00986, EC 4.1.3.27). Catalysed by anthranilate synthase component I: BWI76_11860; anthranilate synthase/phosphoribosyltransferase: BWI76_11855.
2. Anthranilate <=> N-(5-Phospho-D-ribosyl)anthranilate. N-(5-Phospho-D-ribosyl)anthranilate + Diphosphate <=> Anthranilate + 5-Phospho-alpha-D-ribose 1-diphosphate (R01073, EC 2.4.2.18). Catalysed by anthranilate synthase/phosphoribosyltransferase: BWI76_11855.
3. N-(5-Phospho-D-ribosyl)anthranilate <=> 1-(2-Carboxyphenylamino)-1-deoxy-D-ribulose 5-phosphate (R03509, EC 5.3.1.24). Catalysed by indole-3-glycerol phosphate synthase / phosphoribosylanthranilate isomerase: BWI76_11850.
4. 1-(2-Carboxyphenylamino)-1-deoxy-D-ribulose 5-phosphate <=> Indoleglycerol phosphate. 1-(2-Carboxyphenylamino)-1-deoxy-D-ribulose 5-phosphate <=> Indoleglycerol phosphate + CO2 + H2O (R03508, EC 4.1.1.48). Catalysed by indole-3-glycerol phosphate synthase / phosphoribosylanthranilate isomerase: BWI76_11850.
5. Indoleglycerol phosphate <=> L-Tryptophan. L-Serine + Indoleglycerol phosphate <=> L-Tryptophan + D-Glyceraldehyde 3-phosphate + H2O (R02722, EC 4.2.1.20). Catalysed by tryptophan synthase alpha chain: BWI76_11840; tryptophan synthase beta chain: BWI76_11845.

Reaction sequence 11
1. Acetyl-CoA + Oxaloacetate <=> Citrate. Citrate + CoA <=> Acetyl-CoA + H2O + Oxaloacetate (R00351, EC 2.3.3.1). Catalysed by citrate synthase: BWI76_08385, BWI76_19140.
2. Citrate <=> cis-Aconitate. Citrate <=> cis-Aconitate + H2O (R01325, EC 4.2.1.3). Catalysed by aconitate hydratase: BWI76_04385, BWI76_11940; aconitate hydratase 2 / 2-methylisocitrate dehydratase: BWI76_04910.
3. cis-Aconitate <=> Isocitrate. Isocitrate <=> cis-Aconitate + H2O (R01900, EC 4.2.1.3). Catalysed by aconitate hydratase: BWI76_04385, BWI76_11940; aconitate hydratase 2 / 2-methylisocitrate dehydratase: BWI76_04910.
4. Isocitrate <=> Glyoxylate. Isocitrate <=> Succinate + Glyoxylate (R00479, EC 4.1.3.1). Catalysed by isocitrate/methylisocitrate lyase: BWI76_01665.
5. Acetyl-CoA + Glyoxylate <=> (S)-Malate. (S)-Malate + CoA <=> Acetyl-CoA + H2O + Glyoxylate (R00472, EC 2.3.3.9). Catalysed by malate synthase: BWI76_01660.
6. (S)-Malate <=> Oxaloacetate. (S)-Malate + NAD+ <=> Oxaloacetate + NADH + H+ (R00342, EC 1.1.1.37). Catalysed by malate dehydrogenase: BWI76_25420.

Reaction sequence 12
1. L-Aspartate <=> 4-Phospho-L-aspartate. ATP + L-Aspartate <=> ADP + 4-Phospho-L-aspartate (R00480, EC 2.7.2.4). Catalysed by aspartate kinase: BWI76_01790; bifunctional aspartokinase / homoserine dehydrogenase 1: BWI76_04245; bifunctional aspartokinase / homoserine dehydrogenase 2: metL (BWI76_00790).
2. 4-Phospho-L-aspartate <=> L-Aspartate 4-semialdehyde. L-Aspartate 4-semialdehyde + Orthophosphate + NADP+ <=> 4-Phospho-L-aspartate + NADPH + H+ (R02291, EC 1.2.1.11). Catalysed by aspartate-semialdehyde dehydrogenase: BWI76_12880, BWI76_26220.
3. L-Aspartate 4-semialdehyde <=> L-Homoserine. L-Homoserine + NAD+ <=> L-Aspartate 4-semialdehyde + NADH + H+ (R01773, EC 1.1.1.3). Catalysed by bifunctional aspartokinase / homoserine dehydrogenase 1: BWI76_04245; bifunctional aspartokinase / homoserine dehydrogenase 2: metL. Alternatively: L-Homoserine + NADP+ <=> L-Aspartate 4-semialdehyde + NADPH + H+ (R01775, EC 1.1.1.3). Catalysed by bifunctional aspartokinase / homoserine dehydrogenase 1: BWI76_04245; bifunctional aspartokinase / homoserine dehydrogenase 2: metL.
4. L-Homoserine <=> O-Phospho-L-homoserine. ATP + L-Homoserine <=> ADP + O-Phospho-L-homoserine (R01771, EC 2.7.1.39). Catalysed by homoserine kinase: BWI76_04250.
5. O-Phospho-L-homoserine <=> L-Threonine. O-Phospho-L-homoserine + H2O <=> L-Threonine + Orthophosphate (R01466, EC 4.2.3.1). Catalysed by threonine synthase: BWI76_04255.

Reaction sequence 13
1. D-Glucose 1-phosphate <=> ADP-glucose. ATP + D-Glucose 1-phosphate <=> Diphosphate + ADP-glucose (R00948, EC 2.7.7.27). Catalysed by glucose-1-phosphate adenylyltransferase: BWI76_26205.
2. ADP-glucose <=> Amylose. ADP-glucose + Amylose <=> ADP + Amylose (R02421, EC 2.4.1.21). Catalysed by starch synthase: BWI76_26200.
3. Amylose <=> Starch (R02110, EC 2.4.1.18). Catalysed by 1,4-alpha-glucan branching enzyme: BWI76_26215.
4. Starch <=> Maltodextrin. Starch + n H2O <=> (n+1) Maltodextrin (R11261, EC 3.2.1.68). Catalysed by isoamylase: BWI76_14140.
5. Maltodextrin <=> 1-alpha-D-[(1->4)-alpha-D-Glucosyl](n-1)-alpha-D-glucopyranoside (R01824, EC 5.4.99.15). Catalysed by (1->4)-alpha-D-glucan 1-alpha-D-glucosylmutase: BWI76_14135.
6. 1-alpha-D-[(1->4)-alpha-D-Glucosyl](n-1)-alpha-D-glucopyranoside <=> alpha,alpha-Trehalose. 1-alpha-D-[(1->4)-alpha-D-Glucosyl](n-1)-alpha-D-glucopyranoside + H2O <=> alpha,alpha-Trehalose + Maltodextrin (R11256, EC 3.2.1.141). Catalysed by maltooligosyltrehalose trehalohydrolase: BWI76_14130.

Reaction sequence 14
1. L-Valine <=> 3-Methyl-2-oxobutanoic acid. Reaction R01214 (BWI76_00970, BWI76_10365), as in step 5 of reaction sequence 2.
2. 3-Methyl-2-oxobutanoic acid <=> 2-Dehydropantoate. 5,10-Methylenetetrahydrofolate + 3-Methyl-2-oxobutanoic acid + H2O <=> Tetrahydrofolate + 2-Dehydropantoate (R01226, EC 2.1.2.11). Catalysed by 3-methyl-2-oxobutanoate hydroxymethyltransferase: BWI76_04995.
3. 2-Dehydropantoate <=> (R)-Pantoate. (R)-Pantoate + NADP+ <=> 2-Dehydropantoate + NADPH + H+ (R02472, EC 1.1.1.169). Catalysed by 2-dehydropantoate 2-reductase: BWI76_06405, BWI76_14790.
4. New starting compound: L-Aspartate <=> beta-Alanine. L-Aspartate <=> beta-Alanine + CO2 (R00489, EC 4.1.1.11). Catalysed by aspartate 1-decarboxylase: BWI76_04985.
5. (R)-Pantoate + beta-Alanine <=> Pantothenate. ATP + (R)-Pantoate + beta-Alanine <=> AMP + Diphosphate + Pantothenate (R02473, EC 6.3.2.1). Catalysed by pantoate--beta-alanine ligase: BWI76_04990.

Reaction sequence 15
1. 3-Methyl-2-oxobutanoic acid + Acetyl-CoA <=> alpha-Isopropylmalate. alpha-Isopropylmalate + CoA <=> Acetyl-CoA + 3-Methyl-2-oxobutanoic acid + H2O (R01213, EC 2.3.3.13). Catalysed by 2-isopropylmalate synthase: BWI76_04680, BWI76_22105.
2. alpha-Isopropylmalate <=> (2R,3S)-3-Isopropylmalate. alpha-Isopropylmalate <=> 2-Isopropylmaleate + H2O (R03968, EC 4.2.1.33). Catalysed by 3-isopropylmalate/(R)-2-methylmalate dehydratase large subunit: BWI76_04670; 3-isopropylmalate/(R)-2-methylmalate dehydratase small subunit: BWI76_04665. Then: (2R,3S)-3-Isopropylmalate <=> 2-Isopropylmaleate + H2O (R04001, EC 4.2.1.33). Catalysed by 3-isopropylmalate/(R)-2-methylmalate dehydratase large subunit: BWI76_04670; 3-isopropylmalate/(R)-2-methylmalate dehydratase small subunit: BWI76_04665.
3. (2R,3S)-3-Isopropylmalate => 4-Methyl-2-oxopentanoate. (2R,3S)-3-Isopropylmalate + NAD+ <=> (2S)-2-Isopropyl-3-oxosuccinate + NADH + H+ (R04426, EC 1.1.1.85). Catalysed by 3-isopropylmalate dehydrogenase: BWI76_04675. Then: 4-Methyl-2-oxopentanoate + CO2 <=> (2S)-2-Isopropyl-3-oxosuccinate (R01652). Non-enzymatic.

Reaction sequence 16
1. D-Glucose 1-phosphate <=> dTDP-glucose. dTTP + D-Glucose 1-phosphate <=> Diphosphate + dTDP-glucose (R02328, EC 2.7.7.24). Catalysed by glucose-1-phosphate thymidylyltransferase: BWI76_01105, BWI76_19060.

The pathway described above: Biosynthesis of secondary metabolites - Klebsiella sp. M5al
KEGG pathway klm01110
Class: Pathway map
